A KEGG organism pathway
Organism: Mycobacterium intracellulare subsp. chimaera (Prokaryotes > Bacteria > Actinomycetota > Mycobacterium)
Projected from a reference pathway through KEGG orthologs, so not all of it need apply to this organism.

Reaction sequence 1 (genes listed for only part of it):
1. L-Aspartate => 4-Phospho-L-aspartate. ATP + L-Aspartate <=> ADP + 4-Phospho-L-aspartate (R00480, EC 2.7.2.4). Catalysed by aspartate kinase: AN480_01765.
2. 4-Phospho-L-aspartate => L-Aspartate 4-semialdehyde. L-Aspartate 4-semialdehyde + Orthophosphate + NADP+ <=> 4-Phospho-L-aspartate + NADPH + H+ (R02291, EC 1.2.1.11). Catalysed by aspartate-semialdehyde dehydrogenase: AN480_01770.
3. L-Aspartate 4-semialdehyde <=> L-Homoserine. L-Homoserine + NAD+ <=> L-Aspartate 4-semialdehyde + NADH + H+ (R01773, EC 1.1.1.3). Catalysed by homoserine dehydrogenase: AN480_07750. Alternatively: L-Homoserine + NADP+ <=> L-Aspartate 4-semialdehyde + NADPH + H+ (R01775, EC 1.1.1.3). Catalysed by homoserine dehydrogenase: AN480_07750.
4. L-Homoserine <=> O-Succinyl-L-homoserine. Succinyl-CoA + L-Homoserine <=> CoA + O-Succinyl-L-homoserine (R01777, EC 2.3.1.46). Catalysed by homoserine O-acetyltransferase/O-succinyltransferase: AN480_21940.
5. O-Succinyl-L-homoserine => L-Cystathionine. O-Succinyl-L-homoserine + L-Cysteine <=> L-Cystathionine + Succinate (R03260, EC 2.5.1.48). Catalysed by cystathionine gamma-synthase: AN480_06630.
6. From the product of step 3: L-Homoserine => O-Phospho-L-homoserine. ATP + L-Homoserine <=> ADP + O-Phospho-L-homoserine (R01771, EC 2.7.1.39). Catalysed by homoserine kinase: AN480_07760.
7. O-Phospho-L-homoserine => L-Cystathionine. Reaction R13363. No gene is listed for this step.
8. L-Cystathionine => L-Homocysteine. L-Cystathionine + H2O <=> L-Homocysteine + Ammonia + Pyruvate (R01286, EC 4.4.1.13). Catalysed by cysteine-S-conjugate beta-lyase: AN480_10910.
9. L-Homocysteine => L-Methionine. 5-Methyltetrahydrofolate + L-Homocysteine <=> Tetrahydrofolate + L-Methionine (R00946, EC 2.1.1.13). Catalysed by 5-methyltetrahydrofolate--homocysteine methyltransferase: AN480_11975. Alternatively: 5-Methyltetrahydropteroyltri-L-glutamate + L-Homocysteine <=> Tetrahydropteroyltri-L-glutamate + L-Methionine (R04405, EC 2.1.1.14). Catalysed by 5-methyltetrahydropteroyltriglutamate--homocysteine methyltransferase: AN480_06920.

Reaction sequence 2:
1. L-Serine <=> O-Acetyl-L-serine. L-Serine + Acetyl-CoA <=> O-Acetyl-L-serine + CoA (R00586, EC 2.3.1.30). Catalysed by serine O-acetyltransferase: AN480_10380.
2. O-Acetyl-L-serine + Hydrogen sulfide => L-Cysteine. O-Acetyl-L-serine + Hydrogen sulfide <=> L-Cysteine + Acetate (R00897, EC 2.5.1.47). Catalysed by cysteine synthase: AN480_10385, AN480_01970.

Reaction sequence 3:
1. L-Serine + L-Homocysteine => L-Cystathionine. L-Serine + L-Homocysteine <=> L-Cystathionine + H2O (R01290, EC 4.2.1.22). Catalysed by cystathionine beta-synthase: AN480_06620.
2. L-Cystathionine <=> L-Cysteine. L-Cystathionine + H2O <=> L-Cysteine + Ammonia + 2-Oxobutanoate (R01001, EC 4.4.1.1). Catalysed by cystathionine gamma-lyase: AN480_19485.

Reaction sequence 4 (genes listed for only part of it):
1. L-Methionine => S-Adenosyl-L-methionine. Orthophosphate + Diphosphate + S-Adenosyl-L-methionine <=> ATP + L-Methionine + H2O (R00177, EC 2.5.1.6). Catalysed by S-adenosylmethionine synthetase: AN480_16940.
2. S-Adenosyl-L-methionine => S-Adenosyl-L-homocysteine. Reaction R04858. No gene is listed for this step.
3. S-Adenosyl-L-homocysteine => L-Homocysteine. S-Adenosyl-L-homocysteine + H2O <=> Adenosine + L-Homocysteine (R00192, EC 3.13.2.1). Catalysed by adenosylhomocysteinase: AN480_21380.
4. L-Serine + L-Homocysteine => L-Cystathionine. Reaction R01290 (AN480_06620), as in step 1 of reaction sequence 3.

Further reactions:
S-Adenosylmethioninamine => 5'-Methylthioadenosine. S-Adenosylmethioninamine + Putrescine <=> 5'-Methylthioadenosine + Spermidine (R01920, EC 2.5.1.16). Catalysed by spermidine synthase: AN480_17605.
5'-Methylthioadenosine => S-Methyl-5-thio-D-ribose 1-phosphate. 5'-Methylthioadenosine + Orthophosphate <=> Adenine + S-Methyl-5-thio-D-ribose 1-phosphate (R01402, EC 2.4.2.28). Catalysed by 5'-methylthioadenosine phosphorylase: AN480_23525; purine-nucleoside/S-methyl-5'-thioadenosine phosphorylase / adenosine deaminase: AN480_11815.
Methanethiol => L-Methionine. O-Acetyl-L-homoserine + Methanethiol <=> L-Methionine + Acetate (R00651, EC 2.5.1.49). Catalysed by O-acetylhomoserine (thiol)-lyase: AN480_21935.
L-Homocysteine => L-Methionine. S-Methyl-L-methionine + L-Homocysteine <=> 2 L-Methionine (R11063, EC 2.1.1.10). Catalysed by homocysteine S-methyltransferase: AN480_08745.
L-Homoserine => O-Acetyl-L-homoserine. Acetyl-CoA + L-Homoserine <=> CoA + O-Acetyl-L-homoserine (R01776, EC 2.3.1.31). Catalysed by homoserine O-acetyltransferase/O-succinyltransferase: AN480_21940.
O-Acetyl-L-homoserine => L-Homocysteine. O-Acetyl-L-homoserine + Hydrogen sulfide <=> L-Homocysteine + Acetate (R01287, EC 2.5.1.49). Catalysed by O-acetylhomoserine (thiol)-lyase: AN480_21935.
O-Acetyl-L-homoserine => L-Homocysteine. O-Acetyl-L-homoserine + Thiosulfate + Thioredoxin + H+ <=> L-Homocysteine + Sulfite + Thioredoxin disulfide + Acetate (R02026). Catalysed by cystathionine gamma-synthase: AN480_06630; O-acetylhomoserine (thiol)-lyase: AN480_21935.
O-Acetyl-L-homoserine => L-Cystathionine. O-Acetyl-L-homoserine + L-Cysteine <=> L-Cystathionine + Acetate (R03217, EC 2.5.1.48). Catalysed by cystathionine gamma-synthase: AN480_06630.
O-Succinyl-L-homoserine => 2-Oxobutanoate. O-Succinyl-L-homoserine + H2O <=> 2-Oxobutanoate + Succinate + Ammonia (R00999, EC 2.5.1.48). Catalysed by cystathionine gamma-synthase: AN480_06630.
2-Oxobutanoate <=> (S)-2-Aminobutanoate. (S)-2-Aminobutanoate + 2-Oxoglutarate <=> 2-Oxobutanoate + L-Glutamate (R10991, EC 2.6.1.42). Catalysed by branched-chain amino acid aminotransferase: AN480_11530.
(S)-2-Aminobutanoate => gamma-L-Glutamyl-L-2-aminobutyrate. ATP + L-Glutamate + (S)-2-Aminobutanoate <=> ADP + Orthophosphate + gamma-L-Glutamyl-L-2-aminobutyrate (R10993, EC 6.3.2.2). Catalysed by glutamate---cysteine ligase: AN480_01795.
O-Succinyl-L-homoserine => L-Homocysteine. O-Succinyl-L-homoserine + Hydrogen sulfide <=> L-Homocysteine + Succinate (R01288, EC 2.5.1.48, 2.5.1.-). Catalysed by cystathionine gamma-synthase: AN480_06630; O-succinylhomoserine sulfhydrylase: AN480_24370.
L-Cysteine <=> Pyruvate. L-Cysteine + H2O <=> Hydrogen sulfide + Pyruvate + Ammonia (R00782, EC 4.4.1.1, 4.4.1.13). Catalysed by cystathionine gamma-lyase: AN480_19485; cysteine-S-conjugate beta-lyase: AN480_10910.
Mercaptopyruvate => Pyruvate. Mercaptopyruvate + Thioredoxin <=> Hydrogen sulfide + Pyruvate + Thioredoxin disulfide (R03105, EC 2.8.1.2). Catalysed by thiosulfate/3-mercaptopyruvate sulfurtransferase: AN480_21625, AN480_10995, AN480_03300.
L-Cystine => Thiocysteine. L-Cystine + H2O <=> Pyruvate + Ammonia + Thiocysteine (R02408, EC 4.4.1.1, 4.4.1.13). Catalysed by cystathionine gamma-lyase: AN480_19485; cysteine-S-conjugate beta-lyase: AN480_10910.
O-Phospho-L-serine <=> 3-Phosphonooxypyruvate. O-Phospho-L-serine + 2-Oxoglutarate <=> 3-Phosphonooxypyruvate + L-Glutamate (R04173, EC 2.6.1.52). Catalysed by phosphoserine aminotransferase: AN480_05585.
3-Phosphonooxypyruvate <=> 3-Phospho-D-glycerate. 3-Phospho-D-glycerate + NAD+ <=> 3-Phosphonooxypyruvate + NADH + H+ (R01513, EC 1.1.1.95). Catalysed by D-3-phosphoglycerate dehydrogenase / 2-oxoglutarate reductase: AN480_09940, AN480_19375, AN480_22570.
O-Phospho-L-serine => L-Cysteine. O-Phospho-L-serine + Hydrogen sulfide <=> L-Cysteine + Orthophosphate (R07274, EC 2.5.1.47). Catalysed by cysteine synthase: AN480_10385, AN480_01970.
O-Phospho-L-serine => S-Sulfo-L-cysteine. O-Phospho-L-serine + Thiosulfate <=> S-Sulfo-L-cysteine + Orthophosphate (R12092, EC 2.8.5.1). Catalysed by S-sulfo-L-cysteine synthase (3-phospho-L-serine-dependent): AN480_12925, AN480_12830, AN480_29600, AN480_17285, AN480_29515.
(2R)-3-Sulfolactate <=> 3-Sulfopyruvate. (2R)-3-Sulfolactate + NAD+ <=> 3-Sulfopyruvate + NADH + H+ (R07136, EC 1.1.1.37). Catalysed by malate dehydrogenase: AN480_07475.

The pathway described above: Cysteine and methionine metabolism - Mycobacterium intracellulare subsp. chimaera
KEGG pathway mchi00270
Class: Metabolism > Amino acid metabolism

Modules complete in this genome:
Cysteine biosynthesis, serine => cysteine (M00021)
Cysteine biosynthesis, homocysteine + serine => cysteine (M00338)
Methionine biosynthesis, aspartate => homoserine => methionine (M00017)
